Pathway: Integrated stress response (ISR) signaling pathway - Acidovorax sp. FHTAMBA
KEGG pathway acix04156
Organism: Acidovorax sp. FHTAMBA (Prokaryotes > Bacteria > Betaproteobacteria > Acidovorax)
The steps and any description are KEGG's general ones. This genome's genes are matched to them by orthology.
Only part of this genome's gene assignments is listed here.
Class: Cellular Processes > Cell growth and death

Genes:
  dnaK (AAFF19_07445): molecular chaperone DnaK [K04043]
  groL (AAFF19_05340): chaperonin GroEL [K04077; EC 5.6.1.7]
